One subsystem of iNF517_reducedFVA_splitted (gabrieletaz/MINN), a genome-scale metabolic model of an organism or community that the file does not name: 15 reactions and 5 genes.
The model file names no subsystems; reactions are grouped by the subsystem or pathway that their identifiers have in BiGG, VMH, KEGG or MetaCyc, so a group may be only a fragment of its pathway.

1. Dihydrodipicolinate reductase (NADPH), EC 1.3.1.26
   2,3-Dihydrodipicolinate + H+ + NADPH → NADP+ + 2,3,4,5-Tetrahydrodipicolinate  (cytosol)
   Genes: LLMG_RS04795

2. Diaminopimelate decarboxylase, EC 4.1.1.20
   Meso-2,6-Diaminoheptanedioate + H+ → CO2 + L-Lysine  (cytosol)
   Genes: LLMG_RS06000

3. Dihydrodipicolinate synthase
   L-Aspartate 4-semialdehyde + Pyruvate → 2,3-Dihydrodipicolinate + 2 H2O + H+  (cytosol)
   Genes: LLMG_RS04470

4. Homoserine kinase, EC 2.7.1.39
   ATP + L-Homoserine → ADP + H+ + O-Phospho-L-homoserine  (cytosol)
   Genes: LLMG_RS06745

5. Threonine synthase, EC 4.2.3.1
   H2O + O-Phospho-L-homoserine → Phosphate + L-Threonine  (cytosol)
   Genes: LLMG_RS11965

6. Threonine aldolase, EC 4.1.2.5, 4.1.2.48
   L-Threonine → Acetaldehyde + Glycine  (cytosol)

7. Threonine aldolase, EC 4.1.2.5, 4.1.2.48
   Acetaldehyde + Glycine → L-Threonine  (cytosol)

8. Diaminopimelate epimerase, EC 5.1.1.7
   LL-2,6-Diaminoheptanedioate → Meso-2,6-Diaminoheptanedioate  (cytosol)

9. Diaminopimelate epimerase, EC 5.1.1.7
   Meso-2,6-Diaminoheptanedioate → LL-2,6-Diaminoheptanedioate  (cytosol)

10. Aspartate-semialdehyde dehydrogenase, EC 1.2.1.11
   L-Aspartate 4-semialdehyde + NADP+ + Phosphate → 4-Phospho-L-aspartate + H+ + NADPH  (cytosol)

11. Aspartate-semialdehyde dehydrogenase, EC 1.2.1.11
   4-Phospho-L-aspartate + H+ + NADPH → L-Aspartate 4-semialdehyde + NADP+ + Phosphate  (cytosol)

12. Homoserine dehydrogenase (NADPH), EC 1.1.1.3
   L-Aspartate 4-semialdehyde + H+ + NADPH → L-Homoserine + NADP+  (cytosol)

13. Homoserine dehydrogenase (NADPH), EC 1.1.1.3
   L-Homoserine + NADP+ → L-Aspartate 4-semialdehyde + H+ + NADPH  (cytosol)

14. Aspartate kinase, EC 2.7.2.4
   4-Phospho-L-aspartate + ADP → L-Aspartate + ATP  (cytosol)

15. Aspartate kinase, EC 2.7.2.4
   L-Aspartate + ATP → 4-Phospho-L-aspartate + ADP  (cytosol)

Genes: LLMG_RS04795, LLMG_RS06000, LLMG_RS04470, LLMG_RS06745, LLMG_RS11965

Subsystem: Threonine and Lysine Metabolism